AGORA2 Streptococcus pneumoniae GA19690: Purine catabolism
Organism: Streptococcus pneumoniae GA19690
7 reactions and 6 genes.

reaction | equation | compartment | EC | gene rule | PMID
5AIZCDC: 5aizc decarboxylase | 5-amino-1-(5-phospho-D-ribosyl)imidazole-4-carboxylate + H+ → 5-amino-1-(5-phospho-D-ribosyl)imidazole + CO2 | cytosol | 4.1.1.21 | (SPAR59_RS03330 and SPAR59_RS03335) or SPAR59_RS03335 or SPAR59_RS03330 | -
PUNP2: Purine-Nucleoside Phosphorylase (Deoxyadenosine) | 2-deoxyadenosine + phosphate ⇌ 2-Deoxy-D-ribose 1-phosphate + Adenine | cytosol | 2.4.2.1 | SPAR59_RS07320 or SPAR59_RS07340 | -
PUNP4: Purine-Nucleoside Phosphorylase (Deoxyguanosine) | Deoxyguanosine + phosphate ⇌ 2-Deoxy-D-ribose 1-phosphate + Guanine | cytosol | 2.4.2.1, 2.4.2.4 | SPAR59_RS07320 or SPAR59_RS07340 | -
PUNP6: Purine-Nucleoside Phosphorylase (Deoxyinosine) | Deoxyinosine + phosphate ⇌ 2-Deoxy-D-ribose 1-phosphate + Hypoxanthine | cytosol | 2.4.2.1, 2.4.2.4 | SPAR59_RS07340 or SPAR59_RS07320 | -
PUNP5: Purine-Nucleoside Phosphorylase (Inosine) | Inosine + phosphate ⇌ Hypoxanthine + alpha-D-Ribose 1-phosphate | cytosol | 2.4.2.1, 2.4.2.15 | SPAR59_RS07320 or SPAR59_RS07340 | -
PUNP3: Purine-Nucleoside Phosphorylase (Guanosine) | Guanosine + phosphate ⇌ Guanine + alpha-D-Ribose 1-phosphate | cytosol | 2.4.2.1, 2.4.2.15 | SPAR59_RS07340 or SPAR59_RS07320 | -
XPPT: xanthine phosphoribosyltransferase | 5-Phospho-alpha-D-ribose 1-diphosphate + Xanthine → Diphosphate + Xanthosine 5-phosphate | cytosol | 2.4.2.22, 2.4.2.8 | SPAR59_RS13415 or SPAR59_RS11925 | -